Cardiolipin Biosynthesis CL(i-15:0/16:0/17:0/17:0) (SMP0235912, PW237657)

Organism: Homo sapiens
Category: Metabolite Pathway / Metabolic

Description:
Cardiolipin (CL) is an important component of the inner mitochondrial membrane where it constitutes about 20% of the total lipid composition. It is essential for the optimal function of numerous enzymes that are involved in mitochondrial energy metabolism (Wikipedia). Cardiolipin biosynthesis occurs mainly in the mitochondria, but there also exists an alternative synthesis route for CDP-diacylglycerol that takes place in the endoplasmic reticulum. This second route may supplement this pathway. All membrane-localized enzymes are coloured dark green in the image. First, dihydroxyacetone phosphate (or glycerone phosphate) from glycolysis is used by the cytosolic enzyme glycerol-3-phosphate dehydrogenase [NAD(+)] to synthesize sn-glycerol 3-phosphate. Second, the mitochondrial outer membrane enzyme glycerol-3-phosphate acyltransferase esterifies an acyl-group to the sn-1 position of sn-glycerol 3-phosphate to form 1-acyl-sn-glycerol 3-phosphate (lysophosphatidic acid or LPA). Third, the enzyme 1-acyl-sn-glycerol-3-phosphate acyltransferase converts LPA into phosphatidic acid (PA or 1,2-diacyl-sn-glycerol 3-phosphate) by esterifying an acyl-group to the sn-2 position of the glycerol backbone. PA is then transferred to the inner mitochondrial membrane to continue cardiolipin synthesis. Fourth, magnesium-dependent phosphatidate cytidylyltransferase catalyzes the conversion of PA into CDP-diacylglycerol. Fifth, CDP-diacylglycerol--glycerol-3-phosphate 3-phosphatidyltransferase synthesizes phosphatidylglycerophosphate (PGP). Sixth, phosphatidylglycerophosphatase and protein-tyrosine phosphatase dephosphorylates PGP to form phosphatidylglycerol (PG). Last, cardiolipin synthase catalyzes the synthesis of cardiolipin by transferring a phosphatidyl group from a second CDP-diacylglycerol to PG. It requires a divalent metal cation cofactor.

Proteins:
Glycerol-3-phosphate dehydrogenase [NAD(+)], cytoplasmic (GPD1, P21695); 1-Acyl-sn-glycerol-3-phosphate acyltransferase epsilon (AGPAT5, Q9NUQ2); Phosphatidate cytidylyltransferase 2 (CDS2, O95674); CDP-diacylglycerol--glycerol-3-phosphate 3-phosphatidyltransferase, mitochondrial (PGS1, Q32NB8); Phosphatidylglycerophosphatase and protein-tyrosine phosphatase 1 (PTPMT1, Q8WUK0); Cardiolipin synthase (CRLS1, Q9UJA2); Glycerol-3-phosphate acyltransferase

Genes in the diagram:
GPAM

Metabolites:
Coenzyme A; Cytidine monophosphate; Cytidine triphosphate; Dihydroxyacetone phosphate; Glycerol 3-phosphate; Hydrogen Ion; Isopentadecanoyl-CoA; LysoPA(i-15:0/0:0); NAD; NADH; PA(i-15:0/16:0); PG(16:0/16:0); Phosphate; Pyrophosphate; Water

Reactions among these elements:
1. Dihydroxyacetone phosphate + NADH => Glycerol 3-phosphate + NAD; catalyst: Glycerol-3-phosphate dehydrogenase [NAD(+)], cytoplasmic (GPD1)
2. Isopentadecanoyl-CoA + Glycerol 3-phosphate => Coenzyme A + LysoPA(i-15:0/0:0); catalyst: Glycerol-3-phosphate acyltransferase

References:
PMID 16678169, PMID 21173190, PMID 22409430, PMID 18238778, PMID 16460752, PMID 24549054, PMID 7772607, PMID 14702039, PMID 17974005